One subsystem of Lactobacillus plantarum strain ATCC 8014 (Tjmoutinho/Lactobacillus), a genome-scale metabolic model of Lactiplantibacillus plantarum: 3 reactions and 5 genes.
The model file names no subsystems; reactions are grouped by the subsystem or pathway that their identifiers have in BiGG, VMH, KEGG or MetaCyc, so a group may be only a fragment of its pathway.

1. ATP:D-fructose-6-phosphate 1-phosphotransferase, EC 2.7.1.11
   ATP + D-fructose-6-phosphate <=> ADP + H+ + D-fructose-1,6-bisphosphate  (cytosol)
   Genes: 1590_._586_._peg_._3168 or (1590_._586_._peg_._2393 or 1590_._586_._peg_._2669)

2. D-Fructose-1,6-bisphosphate 1-phosphohydrolase, EC 3.1.3.11
   H2O + D-fructose-1,6-bisphosphate => Phosphate + D-fructose-6-phosphate  (cytosol)
   Genes: 1590_._586_._peg_._922

3. D-fructose-1,6-bisphosphate D-glyceraldehyde-3-phosphate-lyase (glycerone-phosphate-forming), EC 4.1.2.13
   D-fructose-1,6-bisphosphate <=> Glycerone-phosphate + Glyceraldehyde3-phosphate  (cytosol)
   Genes: 1590_._586_._peg_._289

Subsystem: Methane metabolism